AGORA2 Moraxella catarrhalis 25240: Glycine, serine, alanine, and threonine metabolism
Organism: Moraxella catarrhalis 25240
14 reactions and 16 genes.
Reactions are grouped by the subsystem they have in other AGORA2 strains.

reaction | equation | compartment | EC | gene rule | PMID
ASPKi: aspartate kinase, irreversible | L-aspartate + ATP -> 4-Phospho-L-aspartate + ADP | cytoplasm | - | Moraxella_catarrhalis_25240__.RAST.CDS.1488 | -
ASAD: aspartate-semialdehyde dehydrogenase | L-Aspartate 4-semialdehyde + NADP+ + phosphate <-> 4-Phospho-L-aspartate + H+ + NADPH | cytoplasm | 1.2.1.11 | Moraxella_catarrhalis_25240__.RAST.CDS.746 | -
HSDx: homoserine dehydrogenase (NADH) | L-homoserine + NAD+ <-> L-Aspartate 4-semialdehyde + H+ + NADH | cytoplasm | 1.1.1.3 | Moraxella_catarrhalis_25240__.RAST.CDS.1590 | -
HSDy: homoserine dehydrogenase (NADPH) | L-homoserine + NADP+ <-> L-Aspartate 4-semialdehyde + H+ + NADPH | cytoplasm | 1.1.1.3 | Moraxella_catarrhalis_25240__.RAST.CDS.1590 | -
HSK: homoserine kinase | ATP + L-homoserine -> ADP + H+ + O-phosphonato-L-homoserine(2-) | cytoplasm | 2.7.1.39 | Moraxella_catarrhalis_25240__.RAST.CDS.208 | -
THRS: Threonine Synthase | H2O + O-phosphonato-L-homoserine(2-) -> phosphate + L-threonine | cytoplasm | 4.2.3.1 | Moraxella_catarrhalis_25240__.RAST.CDS.100 | -
THRD_L: L-Threonine Deaminase | L-threonine -> 2-Oxobutanoate + Ammonium | cytoplasm | 4.3.1.19 | Moraxella_catarrhalis_25240__.RAST.CDS.1330 | -
PGCDr: 3-Phospho-D-glycerateNAD+ 2-oxidoreductase | 3-Phospho-D-glycerate + NAD+ <-> 3-phosphonatooxypyruvate(3-) + H+ + NADH | cytoplasm | 1.1.1.95 | Moraxella_catarrhalis_25240__.RAST.CDS.1818 or Moraxella_catarrhalis_25240__.RAST.CDS.463 | -
PSERT: Phosphoserine Transaminase | 3-phosphonatooxypyruvate(3-) + L-glutamate -> 2-Oxoglutarate + O-Phospho-L-serine | cytoplasm | 2.6.1.52 | Moraxella_catarrhalis_25240__.RAST.CDS.783 | -
PSP_L: Phosphoserine Phosphatase (L-Serine) | H2O + O-Phospho-L-serine -> phosphate + L-serine | cytoplasm | 3.1.3.3 | Moraxella_catarrhalis_25240__.RAST.CDS.270 or Moraxella_catarrhalis_25240__.RAST.CDS.1652 or Moraxella_catarrhalis_25240__.RAST.CDS.1403 | -
GHMT2r: Glycine Hydroxymethyltransferase, Reversible | L-serine + 5,6,7,8-Tetrahydrofolate <-> Glycine + H2O + 5,10-Methylenetetrahydrofolate | cytoplasm | 2.1.2.1 | Moraxella_catarrhalis_25240__.RAST.CDS.368 | -
GCCa: glycine-cleavage complex | Glycine + H+ + Lipoylprotein -> S-Aminomethyldihydrolipoylprotein + CO2 | cytoplasm | 1.4.4.2 | Moraxella_catarrhalis_25240__.RAST.CDS.702 | -
GCCb: glycine cleavage complex | S-Aminomethyldihydrolipoylprotein + 5,6,7,8-Tetrahydrofolate -> Dihydrolipolprotein + 5,10-Methylenetetrahydrofolate + Ammonium | cytoplasm | 2.1.2.10 | Moraxella_catarrhalis_25240__.RAST.CDS.704 and Moraxella_catarrhalis_25240__.RAST.CDS.706 | -
GCCc: glycine-cleavage complex | Dihydrolipolprotein + NAD+ -> H+ + Lipoylprotein + NADH | cytoplasm | 1.8.1.4 | (Moraxella_catarrhalis_25240__.RAST.CDS.704 and Moraxella_catarrhalis_25240__.RAST.CDS.702) or (Moraxella_catarrhalis_25240__.RAST.CDS.704 and unknown genes | -